Cobalamin transport and metabolism - Geobacter sp. FeAm09
KEGG pathway gef04980
Organism: Geobacter sp. FeAm09 (Prokaryotes > Bacteria > Thermodesulfobacteriota > Geobacter)
Genes are placed on KEGG's reference pathway by orthology. The organism may not use every step.
Class: Organismal Systems > Digestive system

Interactions and regulation (reference wiring, genes placed by orthology)
- Key: -> activation, -| inhibition, => induced expression, =| repressed expression, --- binding, -+- dissociation, ..> indirect effect, -/- lost interaction, ... state change.
- Cobamide coenzyme --- meaB

Genes
- meaB (FO488_03740): methylmalonyl Co-A mutase-associated GTPase MeaB [K07588; EC 3.6.5.-]
- metH (FO488_04345): methionine synthase [K00548; EC 2.1.1.13]
